One subsystem of Automatically generated model for Zebrafish-Muscle-wt - Zebrafish-Muscle-wt (SimonLammmm/ad-pd-retinoid), a genome-scale metabolic model of an organism or community that the file does not name: 10 reactions.
The model file names no subsystems; reactions are grouped by the subsystem or pathway that their identifiers have in BiGG, VMH, KEGG or MetaCyc, so a group may be only a fragment of its pathway.

- NADP+ + Dodecanoyl-CoA (n-C12:0CoA) → NADPH + H+ + Trans-Dodec-2-enoyl-CoA in the mitochondrial matrix. trans-Dodec-2-enoyl-CoA reductase [mitochondrial inner membrane] (EC 1.3.1.38), no gene assigned. KEGG R03856.
- (S)-3-Hydroxydodecanoyl-CoA ⇌ H2O + Trans-Dodec-2-enoyl-CoA in the mitochondrial matrix. (S)-3-Hydroxydodecanoyl-CoA hydro-lyase [mitochondria] (EC 4.2.1.17), no gene assigned. KEGG R04170.
- NAD+ + (S)-3-Hydroxytetradecanoyl-CoA ⇌ NADH + 3-Oxotetradecanoyl-CoA in the mitochondrial matrix. (S)-3-Hydroxytetradecanoyl-CoA:NAD+ oxidoreductase [mitochondria] (EC 1.1.1.35, 1.1.1.211), no gene assigned. KEGG R04739.
- NAD+ + (S)-3-Hydroxydodecanoyl-CoA ⇌ NADH + H+ + 3-Oxododecanoyl-CoA in the mitochondrial matrix. (S)-3-hydroxydodecanoyl-CoA:NAD+ oxidoreductase [mitochondria] (EC 1.1.1.35, 1.1.1.211), no gene assigned. KEGG R04741.
- NAD+ + (S)-3-Hydroxydecanoyl-CoA ⇌ NADH + H+ + 3-Oxodecanoyl-CoA in the mitochondrial matrix. (S)-hydroxydecanoyl-CoA:NAD+ oxidoreductase [mitochondria] (EC 1.1.1.35, 1.1.1.211), no gene assigned. KEGG R04743.
- (S)-3-Hydroxydecanoyl-CoA ⇌ H2O + Trans-Dec-2-enoyl-CoA in the mitochondrial matrix. (S)-Hydroxydecanoyl-CoA hydro-lyase [mitochondria] (EC 4.2.1.17), no gene assigned. KEGG R04744.
- NADPH + H+ + Trans-Dec-2-enoyl-CoA → NADP+ + Decanoyl-CoA (n-C10:0CoA) in the mitochondrial matrix. trans-Dec-2-enoyl-CoA reductase [mitochondrial inner membrane] (EC 1.3.1.38), no gene assigned. KEGG R04753.
- H2O [cytoplasm] + Lnlncacoa c [membrane] → CoA [cytoplasm] + Linolenate [membrane]. acyl-CoA thioesterase family protein [cytosol] (EC 3.1.2.2), no gene assigned. KEGG R08178.
- Propanoyl-CoA + L-Carnitine → CoA + propionyl-carnitine in the cytoplasm. production of propionylcarnitine [cytosol], no gene assigned.
- 5 H2O [mitochondrial matrix] + 5 NAD+ [mitochondrial matrix] + 5 CoA [mitochondrial matrix] + 2 FAD [mitochondrial matrix] + Lnlncacoa c [membrane] → 5 NADH [mitochondrial matrix] + 5 Acetyl-CoA [mitochondrial matrix] + 5 H+ [mitochondrial matrix] + 2 FADH2 [mitochondrial matrix] + Octanoyl-CoA (n-C8:0CoA) [mitochondrial matrix]. Beta oxidation of fatty acid [mitochondrial outer membrane] (EC 6.2.1.3), no gene assigned.

Subsystem: Fatty acid oxidation